Path2Models BMID000000142597: Biotin metabolism
Organism: Escherichia coli O104:H4 (strain 2009EL-2071)
18 reactions and 15 genes.
The model assigns no subsystems; reactions are grouped by the KEGG pathway of their KEGG reaction, so a group may be only a fragment of its pathway. Arrows are two-way because the pipeline did not curate directions.

1. Biotinyl-5'-AMP:apo-[carboxylase] ligase (AMP-forming), EC 6.3.4.10, 6.3.4.11, 6.3.4.15, 6.3.4.9
   H(+) + AMP + Holo-[carboxylase] <-> biotinyl-5'-AMP + Apo-[carboxylase]  (intracellular)
   Genes: O3O_01370

2. biotin:CoA ligase (AMP-forming), EC 6.2.1.11, 6.3.4.10, 6.3.4.11, 6.3.4.15, 6.3.4.9
   H(+) + ATP + biotin <-> diphosphate(3-) + biotinyl-5'-AMP  (intracellular)
   Genes: O3O_01370

3. 7,8-Diaminononanoate:carbon-dioxide cyclo-ligase, EC 6.3.3.3
   3 H(+) + dethiobiotin(1-) + ADP + phosphate <-> 7,8-diaminononanoate cation + CO(2) + ATP  (intracellular)
   Genes: O3O_07815 or O3O_13360

4. 6-Carboxyhexanoyl-CoA:L-alanine C-carboxyhexanoyltransferase (decarboxylating), EC 2.3.1.47
   H(+) + L-alanine zwitterion + pimeloyl-CoA(5-) <-> 8-amino-7-oxononanoic acid zwitterion + CoA + CO(2)  (intracellular)
   Genes: O3O_07805 or O3O_21620

5. S-Adenosyl-L-methionine:8-amino-7-oxononanoate aminotransferase, EC 2.6.1.62
   8-amino-7-oxononanoic acid zwitterion + S-adenosyl-L-methionine <-> 7,8-diaminononanoate cation + S-adenosyl-4-methylthio-2-oxobutanoate  (intracellular)
   Genes: O3O_07795

6. RXN-11484.c, EC 2.3.1.47
   8-amino-7-oxononanoic acid zwitterion + CO(2) + holo-[acyl-carrier protein] <-> Pimelyl-[acyl-carrier protein] + L-alanine zwitterion  (intracellular)
   Genes: O3O_07805 or O3O_21620

7. pimelyl-[acyl-carrier protein] methyl ester hydrolase, EC 3.1.1.85
   Pimelyl-[acyl-carrier protein] + methanol <-> Pimelyl-[acyl-carrier protein] methyl ester + H2O  (intracellular)
   Genes: O3O_23650

8. pimelyl-[acyl-carrier protein]-methyl-ester:NADP+ oxidoreductase, EC 1.3.1.10
   H(+) + NADPH + Enoylpimeloyl-[acp] methyl ester <-> Pimelyl-[acyl-carrier protein] methyl ester + NADP(+)  (intracellular)
   Genes: O3O_11740

9. 3-hydroxyglutaryl-[acp]-methyl-ester:NADP+ oxidoreductase, EC 1.1.1.100
   H(+) + NADPH + 3-Ketoglutaryl-[acp] methyl ester <-> NADP(+) + 3-Hydroxyglutaryl-[acp] methyl ester  (intracellular)
   Genes: O3O_10205

10. 3-hydroxyglutaryl-[acp]-methyl-ester hydro-lyase, EC 4.2.1.59
   H2O + Enoylglutaryl-[acp] methyl ester <-> 3-Hydroxyglutaryl-[acp] methyl ester  (intracellular)
   Genes: O3O_04710

11. glutaryl-[acp]-methyl-ester:NADP+ oxidoreductase, EC 1.3.1.10
   H(+) + NADPH + Enoylglutaryl-[acp] methyl ester <-> NADP(+) + Glutaryl-[acp] methyl ester  (intracellular)
   Genes: O3O_11740

12. glutaryl-[acp]-methyl-ester:malonyl-[acyl-carrier protein] C-acyltransferase (decarboxylating), EC 2.3.1.179, 2.3.1.41
   CO(2) + holo-[acyl-carrier protein] + 3-Ketopimeloyl-[acp] methyl ester <-> carboxyacetyl-[acyl-carrier protein] + Glutaryl-[acp] methyl ester  (intracellular)
   Genes: O3O_17755 or O3O_10215

13. S-adenosyl-L-methionine:malonyl-CoA O-methyltransferase, EC 2.1.1.197
   H(+) + S-adenosyl-L-homocysteine + Malonyl-[acp] methyl ester <-> S-adenosyl-L-methionine + carboxyacetyl-[acyl-carrier protein]  (intracellular)
   Genes: O3O_07810

14. dethiobiotin:sulfur sulfurtransferase, EC 2.8.1.6
   2 H(+) + dethiobiotin(1-) + 2 S-adenosyl-L-methionine + 2 e(-) + a sulfur acceptor <-> biotin + 2 5'-deoxyadenosine + 2 L-methionine zwitterion  (intracellular)
   Genes: O3O_07800

15. Biotin sulfoxide reductase, EC 1.-.-.-
   H2O + biotin + NADP(+) <-> H(+) + biotinate sulfoxide + NADPH  (intracellular)
   Genes: O3O_24570

16. malonyl-[acyl-carrier protein]-methyl-ester:malonyl-[acyl-carrier protein] C-acyltransferase, EC 2.3.1.179, 2.3.1.41
   CO(2) + holo-[acyl-carrier protein] + 3-Ketoglutaryl-[acp] methyl ester <-> carboxyacetyl-[acyl-carrier protein] + Malonyl-[acp] methyl ester  (intracellular)
   Genes: O3O_17755 or O3O_10215

17. 3-hydroxypimeloyl-[acp]-methyl-ester:NADP+ oxidoreductase, EC 1.1.1.100
   H(+) + NADPH + 3-Ketopimeloyl-[acp] methyl ester <-> NADP(+) + 3-Hydroxypimeloyl-[acp] methyl ester  (intracellular)
   Genes: O3O_10205

18. 3-hydroxypimeloyl-[acp]-methyl-ester hydro-lyase, EC 4.2.1.59
   H2O + Enoylpimeloyl-[acp] methyl ester <-> 3-Hydroxypimeloyl-[acp] methyl ester  (intracellular)
   Genes: O3O_04710